Unconfirmed_Organism:___SEED_model (rprops/Ramlibacter--CW): Pentose phosphate pathway
Organism: an organism or community that the file does not name
7 reactions and 8 genes.
The model file names no subsystems; reactions are grouped by the subsystem or pathway that their identifiers have in BiGG, VMH, KEGG or MetaCyc, so a group may be only a fragment of its pathway.

- D-Ribulose5-phosphate <=> D-Xylulose5-phosphate in the cytosol_0. D-Ribulose-5-phosphate 3-epimerase (EC 5.1.3.1), encoded by Ga0182879_106741.
- ATP + ribose-5-phosphate <=> AMP + H+ + PRPP in the cytosol_0. ATP D ribose 5 phosphate diphosphotransferase (EC 2.7.6.1), encoded by Ga0182879_101630.
- FAD + H+ + GLCN <=> 2-Dehydro-D-gluconate + FADH2 in the cytosol_0. D-Gluconate:(acceptor) 2-oxidoreductase (EC 1.1.99.3), encoded by Ga0182879_100830.
- ATP + GLCN <=> ADP + H+ + 6-Phospho-D-gluconate in the cytosol_0. ATP:D-Gluconate 6-phosphotransferase (EC 2.7.1.12), encoded by Ga0182879_110233 or Ga0182879_110233.
- 6-Phospho-D-gluconate => H2O + 2-Keto-3-deoxy-6-phosphogluconate in the cytosol_0. 6 Phospho D gluconate hydro lyase2 dehydro 3 deoxy 6 phospho D gluconate forming (EC 4.2.1.12), encoded by Ga0182879_108917 or Ga0182879_110237.
- 2-Keto-3-deoxy-6-phosphogluconate <=> Pyruvate + Glyceraldehyde3-phosphate in the cytosol_0. 2 dehydro 3 deoxy D gluconate 6 phosphate D glyceraldehyde 3 phosphate lyase (EC 4.1.2.-, 4.1.2.14), encoded by Ga0182879_110238 and Ga0182879_110238.
- NADP + beta-D-Glucose 6-phosphate <=> NADPH + H+ + 6-phospho-D-glucono-1-5-lactone in the cytosol_0. beta-D-Glucose-6-phosphate:NADP+ 1-oxoreductase (EC 1.1.1.49), encoded by Ga0182879_107917.

Genes: Ga0182879_110238, Ga0182879_108917, Ga0182879_110237, Ga0182879_106741, Ga0182879_101630, Ga0182879_100830, Ga0182879_110233, Ga0182879_107917